Glyoxylate and dicarboxylate metabolism - Pseudomonas sp. NyZ201
KEGG pathway psny00630
Organism: Pseudomonas sp. NyZ201 (Prokaryotes > Bacteria > other Gammaproteobacteria > Pseudomonas)
Projected from a reference pathway through KEGG orthologs, so not all of it need apply to this organism.
Only part of this genome's gene assignments is listed here.
Class: Metabolism > Carbohydrate metabolism

Glyoxylate cycle (module M00012, partly present):
Step 1: Acetyl-CoA + Oxaloacetate <=> Citrate. Citrate + CoA <=> Acetyl-CoA + H2O + Oxaloacetate (R00351, EC 2.3.3.1, 2.3.3.5). Catalysed by citrate synthase: gltA (ACPFMA_19065); 2-methylcitrate synthase: prpC (ACPFMA_09325).
Step 2: Citrate <=> cis-Aconitate. Citrate <=> cis-Aconitate + H2O (R01325, EC 4.2.1.3). Catalysed by aconitate hydratase 2 / 2-methylisocitrate dehydratase: acnB (ACPFMA_09340); aconitate hydratase A / 2-methylisocitrate dehydratase: acnA (ACPFMA_08745), acnA (ACPFMA_10830).
Step 3: cis-Aconitate <=> Isocitrate. Isocitrate <=> cis-Aconitate + H2O (R01900, EC 4.2.1.3). Catalysed by aconitate hydratase 2 / 2-methylisocitrate dehydratase: acnB; aconitate hydratase A / 2-methylisocitrate dehydratase: acnA.
Step 4: Isocitrate => Glyoxylate. Isocitrate <=> Succinate + Glyoxylate (R00479, EC 4.1.3.1). Catalysed by isocitrate/methylisocitrate lyase: aceA (ACPFMA_10240).
Step 5: Acetyl-CoA + Glyoxylate => (S)-Malate. Reaction R00472 or R00473 then R10612.
Step 6: (S)-Malate <=> Oxaloacetate. Reaction R00342.

Further reactions:
Acetyl-CoA => Acetoacetyl-CoA. 2 Acetyl-CoA <=> CoA + Acetoacetyl-CoA (R00238, EC 2.3.1.9). Catalysed by acetyl-CoA C-acetyltransferase: ACPFMA_16115.
Glycolate + Oxygen <=> Glyoxylate + Hydrogen peroxide (R00475, EC 1.1.3.15). Catalysed by glycolate dehydrogenase FAD-linked subunit: glcD (ACPFMA_17515); glycolate dehydrogenase FAD-binding subunit: glcE (ACPFMA_17520); glycolate dehydrogenase iron-sulfur subunit: glcF (ACPFMA_17525).
Hydroxypyruvate => D-Glycerate. D-Glycerate + NAD+ <=> Hydroxypyruvate + NADH + H+ (R01388, EC 1.1.1.29). Catalysed by glycerate dehydrogenase: ACPFMA_24600.
Glycine => Ammonia. Glycine + Tetrahydrofolate + NAD+ <=> 5,10-Methylenetetrahydrofolate + Ammonia + CO2 + NADH + H+ (R01221, EC 1.4.1.27). Catalysed by glycine cleavage system P protein (glycine dehydrogenase): gcvP (ACPFMA_01085), gcvP (ACPFMA_23485); dihydrolipoyl dehydrogenase: lpdA (ACPFMA_19030), lpdA (ACPFMA_20045), lpdA (ACPFMA_28495); glycine cleavage system T protein (aminomethyltransferase): gcvT (ACPFMA_01075), gcvT (ACPFMA_23495); glycine cleavage system H protein: gcvH (ACPFMA_01080), gcvH (ACPFMA_23480).
Glyoxylate => 2-Hydroxy-3-oxopropanoate. 2 Glyoxylate <=> 2-Hydroxy-3-oxopropanoate + CO2 (R00013, EC 4.1.1.47). Catalysed by tartronate-semialdehyde synthase: gcl (ACPFMA_19470).
Formate <=> CO2. Formate + NAD+ <=> H+ + CO2 + NADH (R00519, EC 1.17.1.9). Catalysed by formate dehydrogenase major subunit: fdnG (ACPFMA_11485); formate dehydrogenase iron-sulfur subunit: fdxH (ACPFMA_11480).
Glycolaldehyde <=> Glycolate. Glycolaldehyde + NAD+ + H2O <=> Glycolate + NADH + H+ (R01333, EC 1.2.1.21). Catalysed by lactaldehyde dehydrogenase / glycolaldehyde dehydrogenase: aldA (ACPFMA_18415).
Glycolate => Glyoxylate. Glycolate + Acceptor <=> Glyoxylate + Reduced acceptor (R00476, EC 1.1.99.14). Catalysed by glycolate dehydrogenase FAD-linked subunit: glcD; glycolate dehydrogenase FAD-binding subunit: glcE; glycolate dehydrogenase iron-sulfur subunit: glcF.
Glycolate <=> Glyoxylate. Glycolate + NAD+ <=> Glyoxylate + NADH + H+ (R00717, EC 1.1.1.29). Catalysed by glycerate dehydrogenase: ACPFMA_24600.
Hydroxypyruvate <=> 2-Hydroxy-3-oxopropanoate (R01394, EC 5.3.1.22). Catalysed by hydroxypyruvate isomerase: hyi (ACPFMA_19475).
(R,R)-Tartaric acid <=> Oxaloacetate. (R,R)-Tartaric acid <=> Oxaloacetate + H2O (R00339, EC 4.2.1.32). Catalysed by L(+)-tartrate dehydratase alpha subunit: ttdA (ACPFMA_16840); L(+)-tartrate dehydratase beta subunit: ttdB (ACPFMA_16845).
N-Formylderivatives => Formate. N-Formyl-L-glutamate + H2O <=> Formate + L-Glutamate (R00525, EC 3.5.1.68). Catalysed by N-formylglutamate deformylase: hutG (ACPFMA_26800).
N-Formylderivatives => Formate. 10-Formyltetrahydrofolate + H2O <=> Formate + Tetrahydrofolate (R00944, EC 3.5.1.10). Catalysed by formyltetrahydrofolate deformylase: purU (ACPFMA_02135), purU (ACPFMA_03755), purU (ACPFMA_05645), purU (ACPFMA_16180).

Modules complete in this genome:
Glycine cleavage system (M00621)
